AGORA2 Bacteroides vulgatus ERR2221254: Tryptophan metabolism
Organism: Bacteroides vulgatus ERR2221254
8 reactions and 7 genes.

1. anthranilate synthase (ANS), EC 4.1.3.27
   chorismate + L-glutamine → anthranilate + L-glutamate + H+ + Pyruvate  (cytosol)
   Genes: ERR2221254.contigs.RAST.CDS.4097 and ERR2221254.contigs.RAST.CDS.4096
   MetaNetX MNXR32743

2. anthranilate phosphoribosyltransferase (ANPRT), EC 2.4.2.18
   anthranilate + 5-Phospho-alpha-D-ribose 1-diphosphate → Diphosphate + N-(5-Phospho-D-ribosyl)anthranilate  (cytosol)
   Genes: ERR2221254.contigs.RAST.CDS.4095
   MetaNetX MNXR68365

3. phosphoribosylanthranilate isomerase (PRAI), EC 5.3.1.24
   N-(5-Phospho-D-ribosyl)anthranilate ⇌ 1-(2-Carboxyphenylamino)-1-deoxy-D-ribulose 5-phosphate  (cytosol)
   Genes: ERR2221254.contigs.RAST.CDS.4093
   MetaNetX MNXR4422

4. indole-3-glycerol-phosphate synthase (IGPS), EC 4.1.1.48
   1-(2-Carboxyphenylamino)-1-deoxy-D-ribulose 5-phosphate + H+ → C-(3-Indolyl)-glycerol 3-phosphate + CO2 + H2O  (cytosol)
   Genes: ERR2221254.contigs.RAST.CDS.4094
   MetaNetX MNXR3091

5. tryptophan synthase (indoleglycerol phosphate) (TRPS1), EC 4.2.1.20
   C-(3-Indolyl)-glycerol 3-phosphate + L-serine → Glyceraldehyde 3-phosphate + H2O + L-tryptophan  (cytosol)
   Genes: ERR2221254.contigs.RAST.CDS.4098 and ERR2221254.contigs.RAST.CDS.4092
   MetaNetX MNXR7565

6. (1S,2R)-1-C-(indol-3-yl)glycerol 3-phosphate (TRPS3r), EC 4.2.1.20
   C-(3-Indolyl)-glycerol 3-phosphate ⇌ Glyceraldehyde 3-phosphate + Indole  (cytosol)
   Genes: ERR2221254.contigs.RAST.CDS.4092 and ERR2221254.contigs.RAST.CDS.4098
   MetaNetX MNXR9546

7. tryptophan synthase (indole) (TRPS2), EC 4.2.1.122, 4.2.1.20
   Indole + L-serine → H2O + L-tryptophan  (cytosol)
   Genes: ERR2221254.contigs.RAST.CDS.4092 and ERR2221254.contigs.RAST.CDS.4098

8. anthranilate synthase 2 (ANS2), EC 4.1.3.27
   chorismate + Ammonium → anthranilate + H2O + H+ + Pyruvate  (cytosol)
   Genes: ERR2221254.contigs.RAST.CDS.4097 and ERR2221254.contigs.RAST.CDS.4096
   MetaNetX MNXR81688

Genes: ERR2221254.contigs.RAST.CDS.4095, ERR2221254.contigs.RAST.CDS.4097, ERR2221254.contigs.RAST.CDS.4096, ERR2221254.contigs.RAST.CDS.4094, ERR2221254.contigs.RAST.CDS.4093, ERR2221254.contigs.RAST.CDS.4098, ERR2221254.contigs.RAST.CDS.4092